5-aminoimidazole ribonucleotide biosynthesis I in an organism or community that the file does not name
Subsystem of myb71 (jotech/gapseq), a genome-scale metabolic model of an organism or community that the file does not name. It holds 5 reactions and 5 genes.

- H2O + L-Glutamine + PRPP => PPi + H+ + L-Glutamate + 5-Phosphoribosylamine in the cytosol. 5-phosphoribosylamine:diphosphate phospho-alpha-D-ribosyltransferase (glutamate-amidating) (EC 2.4.2.14), encoded by MYb71_1_495.
- ATP + Glycine + 5-Phosphoribosylamine => Phosphate + H+ + ADP + GAR in the cytosol. 5-Phospho-D-ribosylamine:glycine ligase (ADP-forming) (EC 6.3.4.13), encoded by MYb71_1_463.
- 10-Formyltetrahydrofolate + GAR <=> H+ + Tetrahydrofolate + N-Formyl-GAR in the cytosol. 10-Formyltetrahydrofolate:5'-phosphoribosylglycinamide formyltransferase (EC 2.1.2.2), no gene assigned.
- H2O + ATP + L-Glutamine + N-Formyl-GAR => Phosphate + H+ + ADP + L-Glutamate + 5'-Phosphoribosylformylglycinamidine in the cytosol. 5'-Phosphoribosylformylglycinamide:L-glutamine amido-ligase (ADP-forming) (EC 6.3.5.3), encoded by MYb71_1_1052 and MYb71_1_1057.
- ATP + 5'-Phosphoribosylformylglycinamidine => Phosphate + H+ + ADP + AIR in the cytosol. 2-(Formamido)-N1-(5-phosphoribosyl)acetamidine cyclo-ligase (ADP-forming) (EC 6.3.3.1), encoded by MYb71_1_780.